blankName (saracardoso/Metabolic_Models): Vitamin D metabolism
Organism: Homo sapiens
28 reactions and 10 genes.

reaction | equation | compartment | EC | gene rule | PMID
MAR02117 | H+ + NADPH + O2 + vitamin D3 => calcidiol + H2O + NADP+ | mitochondria | 1.14.13.- | CYP2E1 or CYP27A1 | 7937829 Closed in the default model.
MAR02138 | calcidiol + H+ + NADPH + O2 => (24R)-24,25-dihydroxycalciol + H2O + NADP+ | mitochondria | 1.14.13.126 | CYP24A1 | 12466393, 12485911
MAR02140 | (24R)-24,25-dihydroxycalciol + H+ + NADH + O2 => calcitetrol + H2O + NAD+ | mitochondria | 1.14.13.126 | CYP24A1 | - Closed in the default model.
MAR02143 | calcitetrol + H+ + NADPH + O2 => 24-oxo-1alpha,25-dihydroxyvitamin D3 + 2 H2O + NADP+ | mitochondria | 1.14.13.- | COQ6 or CYP2E1 or CYP4V2 | -
MAR02145 | 24-oxo-1alpha,25-dihydroxyvitamin D3 + H+ + NADPH + O2 => 24-oxo-1alpha,23,25-trihydroxyvitamin D3 + H2O + NADP+ | mitochondria | 1.14.13.- | COQ6 or CYP2E1 or CYP4V2 | 11012668
MAR08006 | (24R)-24,25-dihydroxycalciol + H+ + NADPH + O2 => calcitetrol + H2O + NADP+ | mitochondria | - | - | - Closed in the default model.
MAR02767: RE1309M | (24R)-24,25-dihydroxycalciol + H+ + NADH + O2 => 23S,25,26-trihydroxyvitamin D3 + H2O + NAD+ | mitochondria | 3.4.24.16 | CYP24A1 | 11012668
MAR02134 | 23S,25,26-trihydroxyvitamin D3 + O2 => 25-hydroxyvitamin D3-26,23-lactol + H2O2 | mitochondria | 1.14.13.- | COQ6 or CYP2E1 or CYP4V2 | 11012668
MAR02136 | 25-hydroxyvitamin D3-26,23-lactol + O2 => 25-hydroxyvitamin D3-26,23-lactone + H2O2 | mitochondria | 1.14.13.- | COQ6 or CYP2E1 or CYP4V2 | 11012668
MAR08008 | calcidiol + H+ + NADPH + O2 => calcitriol + H2O + NADP+ | mitochondria | - | LRP2 and CUBN and CYP27B1 and GC | - Closed in the default model.
MAR02130 | 23s,25-dihydroxyvitamin D3 + H2O + NADP+ => calcidiol + H+ + NADPH + O2 | mitochondria | 1.14.13.- | COQ6 or CYP2E1 or CYP4V2 | 11012668 Closed in the default model.
MAR02132 | 23s,25-dihydroxyvitamin D3 + H+ + NADH + O2 => 23S,25,26-trihydroxyvitamin D3 + H2O + NAD+ | mitochondria | 1.14.13.- | COQ6 or CYP2E1 or CYP4V2 | 11012668 Closed in the default model.
MAR07996 | H+ + NADPH + O2 + vitamin D2 => 25-hydroxyvitamin D2 + H2O + NADP+ | mitochondria | 1.14.13.15 | CYP27A1 | -
MAR07999 | 25-hydroxyvitamin D2 + H+ + NADPH + O2 => 24R,25-dihyoxyvitamin D2 + H2O + NADP+ | mitochondria | 1.14.13.126 | CYP24A1 | -
MAR08004 | 25-hydroxyvitamin D2 + H+ + NADPH + O2 => 1-alpha,25-dihydroxyvitamin D2 + H2O + NADP+ | mitochondria | - | LRP2 and CUBN and CYP27B1 and GC | - Closed in the default model.
MAR08011 | previtamin D3 => provitamin D3 | cytosol | - | - | - Closed in the default model.
MAR02114 | provitamin D3 => vitamin D3 | cytosol | - | - | -
MAR02115 | H+ + NADPH + O2 + vitamin D3 => calcidiol + H2O + NADP+ | cytosol | 1.14.13.159 | CYP2R1 | 15465040, 7937829 Closed in the default model.
MAR02118 | calcidiol + H+ + NADPH + O2 => calcitriol + H2O + NADP+ | cytosol | 1.14.13.13 | LRP2 and CUBN and CYP27B1 and GC | 11856765, 12855575 Closed in the default model.
MAR02129 | calcidiol + H+ + NADPH + O2 => 23s,25-dihydroxyvitamin D3 + H2O + NADP+ | cytosol | 1.14.13.- | COQ6 or CYP2E1 or CYP4V2 | 11012668
MAR02131 | 23s,25-dihydroxyvitamin D3 + H+ + NADH + O2 => 23S,25,26-trihydroxyvitamin D3 + H2O + NAD+ | cytosol | 1.14.13.- | COQ6 or CYP2E1 or CYP4V2 | 11012668
MAR02133 | 23S,25,26-trihydroxyvitamin D3 + O2 => 25-hydroxyvitamin D3-26,23-lactol + H2O2 | cytosol | 1.14.13.- | COQ6 or CYP2E1 or CYP4V2 | 11012668
MAR02135 | 25-hydroxyvitamin D3-26,23-lactol + O2 => 25-hydroxyvitamin D3-26,23-lactone + H2O2 | cytosol | 1.14.13.- | COQ6 or CYP2E1 or CYP4V2 | 11012668
MAR02137 | calcidiol + H+ + NADPH + O2 => (24R)-24,25-dihydroxycalciol + H2O + NADP+ | cytosol | 1.14.13.126 | CYP24A1 | 12466393, 12485911
MAR02139 | (24R)-24,25-dihydroxycalciol + H+ + NADH + O2 => calcitetrol + H2O + NAD+ | cytosol | 1.14.13.126 | CYP24A1 | -
MAR02142 | calcitetrol + H+ + NADPH + O2 => 24-oxo-1alpha,25-dihydroxyvitamin D3 + 2 H2O + NADP+ | cytosol | 1.14.13.- | COQ6 or CYP2E1 or CYP4V2 | -
MAR02144 | 24-oxo-1alpha,25-dihydroxyvitamin D3 + H+ + NADPH + O2 => 24-oxo-1alpha,23,25-trihydroxyvitamin D3 + H2O + NADP+ | cytosol | 1.14.13.- | COQ6 or CYP2E1 or CYP4V2 | 11012668
MAR08014 | previtamin D3 => vitamin D3 | cytosol | - | - | - Closed in the default model.

Genes: CYP2R1, CYP2E1, CYP27A1, LRP2, CUBN, CYP27B1, GC, COQ6, CYP4V2, CYP24A1